Pyridoxine Metabolism in Saccharomyces cerevisiae S288C
Subsystem of SciMM904wyr1 (JBEI/jqmm), a genome-scale metabolic model of Saccharomyces cerevisiae S288C. It holds 9 reactions and 2 genes.

reaction | equation | compartment | EC | gene rule | PMID
O-Phospho-4-hydroxy-L-threonine:2-oxoglutarate aminotransferase | L-Glutamate + 2-Oxo-3-hydroxy-4-phosphobutanoate <-> 2-Oxoglutarate + O-Phospho-4-hydroxy-L-threonine | cytosol | 2.6.1.52 | SER1 | -
Pyridoxine kinase | ATP + Pyridoxine -> ADP + H+ + Pyridoxine 5'-phosphate | cytosol | 2.7.1.35 | - | -
PDX5PO | O2 + Pyridoxine 5'-phosphate <-> Hydrogen peroxide + Pyridoxal 5'-phosphate | cytosol | - | PDX3 | -
Pyridoxine oxidase | O2 + Pyridoxine <-> Hydrogen peroxide + Pyridoxal | cytosol | 1.1.3.12, 1.4.3.5 | PDX3 | -
Pyridoxal kinase | ATP + Pyridoxal -> ADP + H+ + Pyridoxal 5'-phosphate | cytosol | 2.7.1.35 | - | -
Pyridoxal oxidase | 2 H2O + Ammonium + 0.5 O2 + Pyridoxal <-> 2 Hydrogen peroxide + Pyridoxamine | cytosol | 1.4.3.5 | PDX3 | -
Pyridoxamine kinase | ATP + Pyridoxamine -> ADP + H+ + Pyridoxamine 5'-phosphate | cytosol | 2.7.1.35 | - | -
Hypothetical enyme | H2O + Pyridoxamine 5'-phosphate -> Phosphate + Pyridoxamine | cytosol | 3.1.3.74 | - | -
Pyridoxamine 5'-phosphate oxidase | H2O + O2 + Pyridoxamine 5'-phosphate -> Hydrogen peroxide + Ammonium + Pyridoxal 5'-phosphate | cytosol | 1.4.3.5 | PDX3 | -